One subsystem of AGORA2 Salmonella enterica subsp enterica serovar Tennessee str CDC07 0191, a genome-scale metabolic model of Salmonella enterica subsp enterica serovar Tennessee str CDC07 0191, version 2.01: 13 reactions and 14 genes.

1. 4-amino-5-hydroxymethyl-2-methylpyrimidine synthetase
   5-amino-1-(5-phospho-D-ribosyl)imidazole + H2O -> 4-Amino-5-hydroxymethyl-2-methylpyrimidine + glycolaldehyde + 0.5 O2 + phosphate  (cytosol)
   Genes: Z027_RS0122355

2. hydroxymethylpyrimidine kinase (ATP), EC 2.7.1.49
   4-Amino-5-hydroxymethyl-2-methylpyrimidine + ATP -> 4-Amino-2-methyl-5-phosphomethylpyrimidine + ADP + H+  (cytosol)
   Genes: Z027_RS0108920

3. phosphomethylpyrimidine kinase, EC 2.7.4.7
   4-Amino-2-methyl-5-phosphomethylpyrimidine + ATP -> 2-Methyl-4-amino-5-hydroxymethylpyrimidine diphosphate + ADP  (cytosol)
   Genes: 573395.3.3247_18.peg

4. thiamine-phosphate diphosphorylase, EC 2.5.1.3
   2-Methyl-4-amino-5-hydroxymethylpyrimidine diphosphate + 4-Methyl-5-(2-phosphoethyl)-thiazole + H+ -> Diphosphate + Thiamin monophosphate  (cytosol)
   Genes: Z027_RS0122360

5. thiamine-phosphate kinase, EC 2.7.4.16
   ATP + Thiamin monophosphate -> ADP + Thiamine diphosphate  (cytosol)
   Genes: Z027_RS0117780

6. Thiamine-phosphate diphosphorylase
   2-Methyl-4-amino-5-hydroxymethylpyrimidine diphosphate + 4-Methyl-5-[2-(phosphonooxy)ethyl]-1,3-thiazole-2-carboxylate + 2 H+ <-> CO2 + Diphosphate + Thiamin monophosphate  (cytosol)
   Genes: 573395.3.4464_5.peg

7. 4-amino-2-methyl-5-phosphomethylpyrimidine synthetase
   5-amino-1-(5-phospho-D-ribosyl)imidazole + H2O + NAD+ -> 4-Amino-2-methyl-5-phosphomethylpyrimidine + 2 Formate + 3 H+ + NADH  (cytosol)

8. 4-amino-2-methyl-5-phosphomethylpyrimidine synthetase
   5-amino-1-(5-phospho-D-ribosyl)imidazole + S-Adenosyl-L-methionine -> 4-Amino-2-methyl-5-phosphomethylpyrimidine + carbon monoxide + 5-Deoxyadenosine + Formate + 2 H+ + L-methionine  (cytosol)
   Genes: 573395.3.4465_16.peg

9. hydroxyethylthiazole kinase, EC 2.7.1.50
   4-Methyl-5-(2-hydroxyethyl)-thiazole + ATP -> 4-Methyl-5-(2-phosphoethyl)-thiazole + ADP + H+  (cytosol)
   Genes: Z027_RS0108915

10. tRNA uracil 4-sulfurtransferase
   Adenylyl-[ThiS protein] + S-sulfanylcysteine-[IscS protein] + NADPH <-> AMP + HS-[IscS protein] + NADP+ + Thiocarboxy-[ThiS protein]  (cytosol)
   Genes: 573395.3.2065_21.peg

11. Thiazole synthase
   1-deoxy-D-xylulose 5-phosphate + Iminoglycine + Thiocarboxy-[ThiS protein] <-> 2-[(2R,5Z)-2-Carboxy-4-methylthiazol-5(2H)-ylidene]ethyl phosphate + 2 H2O + H+ + [ThiS protein]  (cytosol)
   Genes: 573395.3.4461.peg

12. thiazole phosphate synthesis
   ATP + L-cysteine + 1-deoxy-D-xylulose 5-phosphate + L-tyrosine -> 4-Hydroxy-benzyl alcohol + 4-Methyl-5-(2-phosphoethyl)-thiazole + L-alanine + AMP + CO2 + H2O + H+ + Diphosphate  (cytosol)
   Genes: Z027_RS0122375 and Z027_RS0122365 and unknown genes and Z027_RS0122370

13. thiamine kinase, EC 2.7.1.89
   ATP + Thiamin -> ADP + H+ + Thiamin monophosphate  (cytosol)
   Genes: Z027_RS0114270

Genes: Z027_RS0122355, 573395.3.4465_16.peg, 573395.3.4461.peg, Z027_RS0108915, Z027_RS0108920, 573395.3.3247_18.peg, 573395.3.2065_21.peg, Z027_RS0122375, Z027_RS0122365, Z027_RS0122370, Z027_RS0114270, Z027_RS0117780, Z027_RS0122360, 573395.3.4464_5.peg

Subsystem: Thiamine metabolism